Path2Models BMID000000142266: genome-scale metabolic model of Halothece sp. (strain PCC 7418)
Generated automatically from KEGG and MetaCyc with the SuBliMinaL Toolbox for the Path2Models project (PMID 24180668). The file also holds 897 placeholder transport steps without genes, one for each metabolite, which are not listed.

The model has 829 reactions, 1736 metabolites and 533 genes. Metabolites by compartment: intracellular 852, extracellular 851, biomass 33.
The model assigns no subsystems; reactions are grouped by the KEGG pathway of their KEGG reaction, so a group may be only a fragment of its pathway. Arrows are two-way because the pipeline did not curate directions.

Subsystems (reactions, genes):
- Purine metabolism: 70, 57
- Porphyrin and chlorophyll metabolism: 65, 51
- Fatty acid biosynthesis: 44, 13
- Glycolysis / Gluconeogenesis: 37, 39
- Pyrimidine metabolism: 36, 37
- Amino sugar and nucleotide sugar metabolism: 31, 26
- Arginine and proline metabolism: 31, 29
- Phenylalanine, tyrosine and tryptophan biosynthesis: 29, 19
- Pyruvate metabolism: 28, 32
- Cysteine and methionine metabolism: 27, 31
- Alanine, aspartate and glutamate metabolism: 26, 22
- Ubiquinone and other terpenoid-quinone biosynthesis: 25, 19
- Aminoacyl-tRNA biosynthesis: 23, 26
- Carotenoid biosynthesis: 23, 8
- Pentose phosphate pathway: 20, 18
- Citrate cycle (TCA cycle): 20, 16
- Glycine, serine and threonine metabolism: 20, 21
- Starch and sucrose metabolism: 20, 18
- Valine, leucine and isoleucine biosynthesis: 20, 12
- Methane metabolism: 19, 33
- Carbon fixation in photosynthetic organisms: 19, 20
- Folate biosynthesis: 19, 15
- One carbon pool by folate: 18, 10
- Pantothenate and CoA biosynthesis: 18, 14
- Terpenoid backbone biosynthesis: 17, 11
- Carbon fixation pathways in prokaryotes: 16, 28
- Glyoxylate and dicarboxylate metabolism: 16, 18
- Reactions with no subsystem: 15, 24
- Glutathione metabolism: 15, 15
- Fructose and mannose metabolism: 14, 13
- Peptidoglycan biosynthesis: 14, 11
- Nicotinate and nicotinamide metabolism: 14, 13
- Biotin metabolism: 14, 9
- Nitrogen metabolism: 13, 16
- Lysine biosynthesis: 13, 14
- Glycerophospholipid metabolism: 12, 10
- Cyanoamino acid metabolism: 11, 8
- Glycerolipid metabolism: 11, 9
- Galactose metabolism: 9, 7
- Histidine metabolism: 9, 9
- Thiamine metabolism: 9, 11
- Riboflavin metabolism: 9, 5
- Biosynthesis of unsaturated fatty acids: 8, 7
- Sulfur metabolism: 8, 8
- Vitamin B6 metabolism: 8, 5
- Tyrosine metabolism: 7, 7
- Butanoate metabolism: 7, 14
- D-Glutamine and D-glutamate metabolism: 7, 9
- Selenocompound metabolism: 7, 6
- Streptomycin biosynthesis: 7, 13
- Propanoate metabolism: 7, 9
- Valine, leucine and isoleucine degradation: 6, 5
- Phenylalanine metabolism: 6, 4
- Chlorocyclohexane and chlorobenzene degradation: 6, 1
- Lipopolysaccharide biosynthesis: 6, 6
- Lipoic acid metabolism: 6, 4
- Inositol phosphate metabolism: 4, 3
- Taurine and hypotaurine metabolism: 4, 6
- C5-Branched dibasic acid metabolism: 4, 6
- Polyketide sugar unit biosynthesis: 4, 8
- beta-Alanine metabolism: 3, 4
- Chloroalkane and chloroalkene degradation: 3, 7
- Pentose and glucuronate interconversions: 2, 2
- Fatty acid degradation: 2, 4
- Isoquinoline alkaloid biosynthesis: 2, 2
- Tropane, piperidine and pyridine alkaloid biosynthesis: 2, 2
- Benzoate degradation: 2, 2
- Dioxin degradation: 2, 2
- Xylene degradation: 2, 2
- Fluorobenzoate degradation: 2, 1
- D-Alanine metabolism: 2, 3
- Toluene degradation: 2, 1
- Naphthalene degradation: 2, 3
- Aminobenzoate degradation: 2, 2
- Retinol metabolism: 2, 2
- Ascorbate and aldarate metabolism: 1, 1
- Biosynthesis of siderophore group nonribosomal peptides: 1, 1
- Atrazine degradation: 1, 3
- Novobiocin biosynthesis: 1, 2
- Benzoxazinoid biosynthesis: 1, 1
- Butirosin and neomycin biosynthesis: 1, 2
- Biosynthesis of vancomycin group antibiotics: 1, 2
- Tetracycline biosynthesis: 1, 4
- Aflatoxin biosynthesis: 1, 4
- Glucosinolate biosynthesis: 1, 1
- Fatty acid elongation: 1, 1
- Arachidonic acid metabolism: 1, 1
- Zeatin biosynthesis: 1, 1
- N-Glycan biosynthesis: 1, 1
- Phenylpropanoid biosynthesis: 1, 1
- Biosynthesis of ansamycins: 1, 1

Biomass reaction BIOMASS_REACTION: glycine + L-tyrosine zwitterion + L-aspartate(1-) + L-lysinium(1+) + L-threonine zwitterion + L-isoleucine zwitterion + L-leucine zwitterion + L-valine zwitterion + L-argininium(1+) + L-asparagine zwitterion + glutamate(1-) + L-glutamine zwitterion + L-proline + L-histidine zwitterion + L-alanine zwitterion + L-serine + L-cysteine zwitterion + L-methionine zwitterion + L-phenylalanine + L-tryptophan zwitterion + AMP + GMP(3-) + CMP + UMP(2-) + dAMP + dGMP(2-) + dCMP(2-) + dTMP + glycogen + ATP => ADP + phosphate + biomass